One subsystem of Generated by homology with MetaCyc database (JunGeng/Microbiota-D3), a genome-scale metabolic model of Lachnospiraceae bacterium 1 4 56FAA: 6 reactions and 6 genes.

1. glutamate racemase, EC 5.1.1.3
   L-glutamate ⇌ D-glutamate  (system)
   Genes: WP_009266899.1

2. UDP-N-acetylmuramoylalanine--D-glutamate ligase;UDP-N-acetylmuramoyl-L-alaninemdashD-glutamate ligase, EC 6.3.2.9
   ATP + UDP-N-acetyl-alpha-D-muramoyl-L-alanine + D-glutamate → ADP + H+ + phosphate + UDP-N-acetyl-alpha-D-muramoyl-L-alanyl-D-glutamate  (system)
   Genes: WP_044955028.1

3. UDP-N-acetylmuramoyl-tripeptide--D-alanyl-D-alanine ligase, EC 6.3.2.10
   ATP + UDP-N-acetyl-alpha-D-muramoyl-L-alanyl-gamma-D-glutamyl-L-lysine + D-alanyl-D-alanine → ADP + UDP-N-acetyl-alpha-D-muramoyl-L-alanyl-gamma-D-glutamyl-L-lysyl-D-alanyl-D-alanine + H+ + phosphate  (system)
   Genes: WP_009266929.1

4. UDP-N-acetylglucosamine 1-carboxyvinyltransferase;UDP-N-acetylglucosamine enolpyruvyl transferase, EC 2.5.1.7
   phosphoenolpyruvate + UDP-N-acetyl-alpha-D-glucosamine → phosphate + UDP-N-acetyl-alpha-D-glucosamine-enolpyruvate  (system)
   Genes: WP_009267419.1

5. UDP-N-acetylenolpyruvylglucosamine reductase;UDP-N-acetylenolpyruvoylglucosamine reductase, EC 1.3.1.98
   NADPH + H+ + UDP-N-acetyl-alpha-D-glucosamine-enolpyruvate → NADP+ + UDP-N-acetyl-alpha-D-muramate  (system)
   Genes: WP_009266889.1

6. UDP-N-acetylmuramatemdashL-alanine ligase;UDP-N-acetylmuramate--L-alanine ligase;UDP-N-acetylmuramoyl--L-alanine ligase, EC 6.3.2.8
   ATP + L-alanine + UDP-N-acetyl-alpha-D-muramate → ADP + UDP-N-acetyl-alpha-D-muramoyl-L-alanine + H+ + phosphate  (system)
   Genes: WP_009266679.1

Genes: WP_009266899.1, WP_009266929.1, WP_009266889.1, WP_009267419.1, WP_044955028.1, WP_009266679.1

Subsystem: UDP-N-acetylmuramoyl-pentapeptide biosynthesis II (lysine-containing)